One subsystem of AGORA2 Streptococcus pneumoniae NorthCarolina6A 23, a genome-scale metabolic model of Streptococcus pneumoniae NorthCarolina6A 23, version 2.01: 5 reactions and 3 genes.

1. Chloramphenicol Microbiota nitroreduction
   Chloramphenicol + H+ + NADPH <=> H2O + NADP+ + Nitrosochloramphenicol  (cytosol)
   Genes: 760887.3.657.peg

2. Clonazepam Microbiota nitroreduction
   Clonazepam + 3 H+ + 3 NADPH <=> 7-Aminoclonazepam + 2 H2O + 3 NADP+  (cytosol)
   Genes: 760887.3.657.peg

3. Cytidine Deaminase (Gemcitabine)
   Gemcitabine + H2O + H+ => 2,2-Difluorodeoxyuridine + Ammonium  (cytosol)
   Genes: 760887.3.876.peg

4. B-Galactosidase (Lactulose), Extracellular
   H2O + Lactulose => D-Fructose + D-Galactose  (extracellular space)
   Genes: 760887.3.682_8.peg

5. Nitrazepam Microbiota nitroreduction
   3 H+ + 3 NADPH + Nitrazepam, Benzalin, Neozepam <=> 7-Amino Nitrozepam + 2 H2O + 3 NADP+  (cytosol)
   Genes: 760887.3.657.peg

Genes: 760887.3.657.peg, 760887.3.876.peg, 760887.3.682_8.peg

Subsystem: Drug metabolism